Starch and sucrose metabolism in an organism or community that the file does not name
Subsystem of metaCyc (sthiele/pyasp), a genome-scale metabolic model of an organism or community that the file does not name. It holds 11 reactions.
The model file names no subsystems; reactions are grouped by the subsystem or pathway that their identifiers have in BiGG, VMH, KEGG or MetaCyc, so a group may be only a fragment of its pathway.

1. ADPglucose sugarphosphohydrolase (RXN-10770)
   ADP-D-glucose: C16H23N5O15P2 + H2O: H2O <-> AMP: C10H12N5O7P + alpha-D-glucose 1-phosphate: C6H11O9P + 2 H+: H  (CCO-CYTOSOL)

2. ADPglucose sugarphosphohydrolase (ADPSUGPPHOSPHAT-RXN)
   an ADP-sugar: C10H14N5O10RP2 + H2O: H2O <-> AMP: C10H12N5O7P + an alpha-D-aldose-1-phosphate: C6H11O9P + 2 H+: H  (CCO-CYTOSOL)

3. 3-phospho-D-glyceroyl-phosphate:D-glucose-1-phosphate (GLUCOSE-16-BISPHOSPHATE-SYNTHASE-RXN)
   alpha-D-glucose 1-phosphate: C6H11O9P + 1,3-diphosphateglycerate: C3H4O10P2 <-> H+: H + alpha-glucose-1,6-bisphosphate: C6H10O12P2 + 3-phospho-D-glycerate: C3H4O7P  (CCO-CYTOSOL)

4. ATP:D-glucose-1-phosphate 6-phosphotransferase (PHOSPHOGLUCOKINASE-RXN)
   alpha-D-glucose 1-phosphate: C6H11O9P + ATP: C10H13N5O13P3 <-> 2 H+: H + alpha-glucose-1,6-bisphosphate: C6H10O12P2 + ADP: C10H12N5O10P2  (CCO-CYTOSOL)

5. Cellobiose:orthophosphate alpha-D-glucosyltransferase (CELLOBIOSE-PHOSPHORYLASE-RXN)
   phosphate: HO4P + cellobiose: C12H22O11 <-> alpha-D-glucose 1-phosphate: C6H11O9P + beta-D-glucose: C6H12O6  (CCO-CYTOSOL)

6. Maltose-6'-phosphate 6-phosphoglucohydrolase (MALTOSE-6-PHOSPHATE-GLUCOSIDASE-RXN)
   maltose 6-phosphate: C12H21O14P + H2O: H2O <-> beta-D-glucose: C6H12O6 + beta-D-glucose-6-phosphate: C6H11O9P  (CCO-CYTOSOL)

7. GDPglucose:1,4-beta-D-glucan 4-beta-D-glucosyltransferase (CELLULOSE-SYNTHASE-GDP-FORMING-RXN)
   cellulose: C24H40O19R1R2 + GDP-alpha-D-glucose: C16H23N5O16P2 <-> GDP: C10H12N5O11P2 + a 1,4-beta-D-glucan: C24H42O21  (CCO-CYTOSOL)

8. 2,6-beta-D-Fructan fructanohydrolase (ALPHA-AMYL-RXN)
   a 1,4-alpha-D-glucan: C6H10O5R2 + H2O: H2O <-> maltopentaose: C30H52O26  (CCO-CYTOSOL)

9. R06088 (RXN-1461)
   sucrose: C12H22O11 + H2O: H2O <-> alpha-D-glucose: C6H12O6 + beta-D-fructofuranose: C6H12O6  (CCO-CYTOSOL)

10. RXN-2141
   alpha-maltose: C12H22O11 + H2O: H2O <-> 2 alpha-D-glucose: C6H12O6  (CCO-CYTOSOL)

11. Sucrose:1,4-alpha-D-glucan 4-alpha-D-glucosyltransferase (DEXTRANSUCRASE-RXN)
   sucrose: C12H22O11 + a 1-6-alpha-D-glucan: <-> D-fructose: C6H12O6 + a 1-6-alpha-D-glucan:  (CCO-CYTOSOL)